A KEGG organism pathway
Organism: Anaerobacillus isosaccharinicus (Prokaryotes > Bacteria > Bacilli > Anaerobacillus)
The steps and any description are KEGG's general ones. This genome's genes are matched to them by orthology.

## Reaction sequence 1 (genes listed for only part of it)
Step 1: Catechol => 2-Hydroxymuconate semialdehyde. Catechol + Oxygen <=> 2-Hydroxymuconate semialdehyde (R00816, EC 1.13.11.2). Catalysed by catechol 2,3-dioxygenase: AWH56_018080; catechol 2,3-dioxygenase: AWH56_021740, AWH56_022840.
Step 2: 2-Hydroxymuconate semialdehyde => 2-Hydroxymuconate. 2-Hydroxymuconate semialdehyde + NAD+ + H2O <=> 2-Hydroxymuconate + NADH + H+ (R02762, EC 1.2.1.85). Catalysed by aminomuconate-semialdehyde/2-hydroxymuconate-6-semialdehyde dehydrogenase: AWH56_018035.
Step 3: 2-Hydroxymuconate <=> gamma-Oxalocrotonate (R03966, EC 5.3.2.6). Catalysed by 4-oxalocrotonate tautomerase: AWH56_006535, AWH56_018060, AWH56_023965.
Step 4: gamma-Oxalocrotonate => 2-Hydroxy-2,4-pentadienoate. gamma-Oxalocrotonate <=> 2-Hydroxy-2,4-pentadienoate + CO2 (R02602, EC 4.1.1.77). Catalysed by 2-oxo-3-hexenedioate decarboxylase: AWH56_018055.
Step 5: 2-Hydroxy-2,4-pentadienoate => 4-Hydroxy-2-oxopentanoate. 2-Hydroxy-2,4-pentadienoate + H2O <=> 4-Hydroxy-2-oxopentanoate (R02601, EC 4.2.1.80). Catalysed by 2-keto-4-pentenoate hydratase: AWH56_018040.
Step 6: 4-Hydroxy-2-oxopentanoate => Pyruvate + Acetaldehyde. Acetaldehyde + Pyruvate <=> 4-Hydroxy-2-oxopentanoate (R00750, EC 4.1.3.39). Catalysed by 4-hydroxy 2-oxovalerate aldolase: dmpG (AWH56_018050), AWH56_022475.
Step 7: Acetaldehyde => Acetyl-CoA. Acetaldehyde + CoA + NAD+ <=> Acetyl-CoA + NADH + H+ (R00228, EC 1.2.1.10). Catalysed by acetaldehyde dehydrogenase / alcohol dehydrogenase: adhE (AWH56_010370).
Step 8: New starting compound: 4-Methylcatechol => 2-Hydroxy-5-methyl-cis,cis-muconic semialdehyde. 4-Methylcatechol + Oxygen <=> 2-Hydroxy-5-methyl-cis,cis-muconic semialdehyde (R05295, EC 1.13.11.2). Catalysed by catechol 2,3-dioxygenase: AWH56_018080; catechol 2,3-dioxygenase: AWH56_021740, AWH56_022840.
Step 9: 2-Hydroxy-5-methyl-cis,cis-muconic semialdehyde => 2-Hydroxy-5-methyl-cis,cis-muconate. 2-Hydroxy-5-methyl-cis,cis-muconic semialdehyde + NAD+ + H2O <=> 2-Hydroxy-5-methyl-cis,cis-muconate + NADH + H+ (R05353, EC 1.2.1.85). Catalysed by aminomuconate-semialdehyde/2-hydroxymuconate-6-semialdehyde dehydrogenase: AWH56_018035.
Step 10: 2-Hydroxy-5-methyl-cis,cis-muconate <=> 2-Oxo-5-methyl-cis-muconate (R05389, EC 5.3.2.6). Catalysed by 4-oxalocrotonate tautomerase: AWH56_006535, AWH56_018060, AWH56_023965.
Step 11: 2-Oxo-5-methyl-cis-muconate => 2-Hydroxy-cis-hex-2,4-dienoate. 2-Oxo-5-methyl-cis-muconate <=> 2-Hydroxy-cis-hex-2,4-dienoate + CO2 (R05374, EC 4.1.1.77). Catalysed by 2-oxo-3-hexenedioate decarboxylase: AWH56_018055.
Step 12: 2-Hydroxy-cis-hex-2,4-dienoate => 4-Hydroxy-2-oxohexanoic acid. Reaction R05864. No gene is listed for this step.
Step 13: 4-Hydroxy-2-oxohexanoic acid => Pyruvate + Propanal. Reaction R05298. No gene is listed for this step.
Step 14: Propanal => Propanoyl-CoA. Reaction R09097. No gene is listed for this step.

## Further reactions
Phthalate => cis-4,5-Dihydroxycyclohexa-1(6),2-diene-1,2-dicarboxylate. Phthalate + Oxygen + NADH + H+ <=> cis-4,5-Dihydroxycyclohexa-1(6),2-diene-1,2-dicarboxylate + NAD+ (R03630, EC 1.14.12.7). Catalysed by phthalate 4,5-dioxygenase: AWH56_017995.
2-Carboxy-2,5-dihydro-5-oxofuran-2-acetate => 2-Oxo-2,3-dihydrofuran-5-acetate. 2-Carboxy-2,5-dihydro-5-oxofuran-2-acetate <=> 2-Oxo-2,3-dihydrofuran-5-acetate + CO2 (R03470, EC 4.1.1.44). Catalysed by 4-carboxymuconolactone decarboxylase: AWH56_005600.
2,3-Dihydroxytoluene => 2-Hydroxy-6-keto-2,4-heptadienoate. 2,3-Dihydroxytoluene + Oxygen <=> 2-Hydroxy-6-keto-2,4-heptadienoate (R04089, EC 1.13.11.2). Catalysed by catechol 2,3-dioxygenase: AWH56_018080; catechol 2,3-dioxygenase: AWH56_021740, AWH56_022840.
Phenol => 4-Hydroxybenzoate. 4-Hydroxybenzoate <=> Phenol + CO2 (R01238, EC 4.1.1.61). Catalysed by flavin prenyltransferase: AWH56_024905.
3-Vinylcatechol => 2-Hydroxy-6-oxoocta-2,4,7-trienoate. 3-Vinylcatechol + Oxygen <=> 2-Hydroxy-6-oxoocta-2,4,7-trienoate (R05404, EC 1.13.11.2). Catalysed by catechol 2,3-dioxygenase: AWH56_018080; catechol 2,3-dioxygenase: AWH56_021740, AWH56_022840.
1-Hydroxymethylnaphthalene => 1-Naphthaldehyde. 1-Hydroxymethylnaphthalene + NAD+ <=> 1-Naphthaldehyde + NADH + H+ (R06917, EC 1.1.1.1). Catalysed by S-(hydroxymethyl)glutathione dehydrogenase / alcohol dehydrogenase: AWH56_023485; acetaldehyde dehydrogenase / alcohol dehydrogenase: adhE; alcohol dehydrogenase: AWH56_003035.
(2-Naphthyl)methanol => 2-Naphthaldehyde. (2-Naphthyl)methanol + NAD+ <=> 2-Naphthaldehyde + NADH + H+ (R06927, EC 1.1.1.1). Catalysed by S-(hydroxymethyl)glutathione dehydrogenase / alcohol dehydrogenase: AWH56_023485; acetaldehyde dehydrogenase / alcohol dehydrogenase: adhE; alcohol dehydrogenase: AWH56_003035.

The pathway described above: Degradation of aromatic compounds - Anaerobacillus isosaccharinicus
KEGG pathway aia01220
Class: Pathway map
